Pathway: Microbial metabolism in diverse environments - Nanorana parkeri (Xizang Plateau frog)
KEGG pathway npr01120
Organism: Nanorana parkeri (Xizang Plateau frog) (Eukaryotes > Animals > Amphibians > Anura)
Derived from the reference map by orthology, which does not show that the pathway is active here.
Class: Pathway map

Pentose phosphate pathway (Pentose phosphate cycle) (module M00004, complete in this genome):
Step 1: beta-D-Glucose 6-phosphate <=> D-Glucono-1,5-lactone 6-phosphate. beta-D-Glucose 6-phosphate + NADP+ <=> D-Glucono-1,5-lactone 6-phosphate + NADPH + H+ (R02736, EC 1.1.1.363, 1.1.1.49). Catalysed by glucose-6-phosphate 1-dehydrogenase: G6PD (108791354). Alternatively: beta-D-Glucose 6-phosphate + NAD+ <=> D-Glucono-1,5-lactone 6-phosphate + NADH + H+ (R10907, EC 1.1.1.363). Catalysed by glucose-6-phosphate 1-dehydrogenase: G6PD.
Step 2: D-Glucono-1,5-lactone 6-phosphate <=> 6-Phospho-D-gluconate. D-Glucono-1,5-lactone 6-phosphate + H2O <=> 6-Phospho-D-gluconate (R02035, EC 3.1.1.31). Catalysed by 6-phosphogluconolactonase: PGLS (108797750).
Step 3: 6-Phospho-D-gluconate <=> D-Ribulose 5-phosphate. 6-Phospho-D-gluconate + NADP+ <=> D-Ribulose 5-phosphate + CO2 + NADPH + H+ (R01528, EC 1.1.1.44). Catalysed by 6-phosphogluconate dehydrogenase: PGD (108804932). Alternatively: 6-Phospho-D-gluconate + NAD+ <=> D-Ribulose 5-phosphate + CO2 + NADH + H+ (R10221, EC 1.1.1.343). Catalysed by 6-phosphogluconate dehydrogenase: PGD.
Step 4: D-Ribulose 5-phosphate <=> D-Xylulose 5-phosphate (R01529, EC 5.1.3.1). Catalysed by ribulose-phosphate 3-epimerase: RPE (108794426).
Step 5: From the product of step 3: D-Ribulose 5-phosphate <=> D-Ribose 5-phosphate. D-Ribose 5-phosphate <=> D-Ribulose 5-phosphate (R01056, EC 5.3.1.6). Catalysed by ribose 5-phosphate isomerase A: RPIA (108794953).
Step 6: D-Ribose 5-phosphate + D-Xylulose 5-phosphate <=> Sedoheptulose 7-phosphate + D-Glyceraldehyde 3-phosphate. Sedoheptulose 7-phosphate + D-Glyceraldehyde 3-phosphate <=> D-Ribose 5-phosphate + D-Xylulose 5-phosphate (R01641, EC 2.2.1.1). Catalysed by transketolase: 108784492, 108803031.
Step 7: Sedoheptulose 7-phosphate + D-Glyceraldehyde 3-phosphate <=> D-Erythrose 4-phosphate + D-Fructose 6-phosphate (R08575, EC 2.2.1.2). Catalysed by transaldolase: TALDO1 (108786690).
Step 8: D-Erythrose 4-phosphate + D-Xylulose 5-phosphate <=> D-Fructose 6-phosphate + D-Glyceraldehyde 3-phosphate. D-Fructose 6-phosphate + D-Glyceraldehyde 3-phosphate <=> D-Erythrose 4-phosphate + D-Xylulose 5-phosphate (R01067, EC 2.2.1.1). Catalysed by transketolase: 108784492, 108803031.
Step 9: D-Fructose 6-phosphate <=> alpha-D-Glucose 6-phosphate. alpha-D-Glucose 6-phosphate <=> D-Fructose 6-phosphate (R13199, EC 5.3.1.9). Catalysed by glucose-6-phosphate isomerase: GPI (108792177).
Step 10: alpha-D-Glucose 6-phosphate <=> beta-D-Glucose 6-phosphate (R02739, EC 5.3.1.9). Catalysed by glucose-6-phosphate isomerase: GPI.

Reductive pentose phosphate cycle (Calvin cycle) (module M00165, partly present):
Step 1: CO2 + D-Ribulose 1,5-bisphosphate <=> 3-Phospho-D-glycerate. Reaction R00024. No gene is listed for this step.
Step 2: 3-Phospho-D-glycerate <=> 3-Phospho-D-glyceroyl phosphate. ATP + 3-Phospho-D-glycerate <=> ADP + 3-Phospho-D-glyceroyl phosphate (R01512, EC 2.7.2.3). Catalysed by phosphoglycerate kinase: PGK1 (108794570).
Step 3: 3-Phospho-D-glyceroyl phosphate <=> D-Glyceraldehyde 3-phosphate. D-Glyceraldehyde 3-phosphate + Orthophosphate + NAD+ <=> 3-Phospho-D-glyceroyl phosphate + NADH + H+ (R01061, EC 1.2.1.12). Catalysed by glyceraldehyde 3-phosphate dehydrogenase (phosphorylating): GAPDH (108784413).
Step 4: D-Glyceraldehyde 3-phosphate <=> Glycerone phosphate (R01015, EC 5.3.1.1). Catalysed by triosephosphate isomerase (TIM): TPI1 (108796001).
Step 5: D-Glyceraldehyde 3-phosphate + Glycerone phosphate <=> D-Fructose 1,6-bisphosphate. D-Fructose 1,6-bisphosphate <=> Glycerone phosphate + D-Glyceraldehyde 3-phosphate (R01068, EC 4.1.2.13). Catalysed by fructose-bisphosphate aldolase, class I: ALDOC (108785862), ALDOA (108789146), 108792744, 108803299.
Step 6: D-Fructose 1,6-bisphosphate <=> D-Fructose 6-phosphate. D-Fructose 1,6-bisphosphate + H2O <=> D-Fructose 6-phosphate + Orthophosphate (R00762, EC 3.1.3.11). Catalysed by fructose-1,6-bisphosphatase I: 108788139, 108788143.
Step 7: D-Fructose 6-phosphate + D-Glyceraldehyde 3-phosphate <=> D-Erythrose 4-phosphate + D-Xylulose 5-phosphate. Reaction R01067 (108784492, 108803031), as in step 8 of module M00004.
Step 8: D-Erythrose 4-phosphate + Glycerone phosphate <=> Sedoheptulose 1,7-bisphosphate. Sedoheptulose 1,7-bisphosphate <=> Glycerone phosphate + D-Erythrose 4-phosphate (R01829, EC 4.1.2.13). Catalysed by fructose-bisphosphate aldolase, class I: ALDOC, ALDOA, 108792744, 108803299.
Step 9: From the product of step 7: D-Erythrose 4-phosphate + D-Fructose 6-phosphate <=> Sedoheptulose 7-phosphate + D-Glyceraldehyde 3-phosphate. Reaction R08575 (TALDO1), as in step 7 of module M00004.
Step 10: From the product of step 8: Sedoheptulose 1,7-bisphosphate <=> Sedoheptulose 7-phosphate. Reaction R01845. No gene is listed for this step.
Step 11: Sedoheptulose 7-phosphate + D-Glyceraldehyde 3-phosphate <=> D-Ribose 5-phosphate + D-Xylulose 5-phosphate. Reaction R01641 (108784492, 108803031), as in step 6 of module M00004.
Step 12: D-Ribose 5-phosphate <=> D-Ribulose 5-phosphate. Reaction R01056 (RPIA), as in step 5 of module M00004.
Step 13: From the product of step 11: D-Xylulose 5-phosphate <=> D-Ribulose 5-phosphate. Reaction R01529 (RPE), as in step 4 of module M00004.
Step 14: D-Ribulose 5-phosphate <=> D-Ribulose 1,5-bisphosphate. Reaction R01523. No gene is listed for this step.

Further reactions:
  Acetyl-CoA <=> Malonyl-CoA. ATP + Acetyl-CoA + HCO3- <=> ADP + Orthophosphate + Malonyl-CoA (R00742, EC 6.4.1.2). Catalysed by acetyl-CoA carboxylase / biotin carboxylase 2: ACACB (108790508); acetyl-CoA carboxylase / biotin carboxylase 1: ACACA (108787282).
  3-Hydroxypropionyl-CoA <=> Propenoyl-CoA. 3-Hydroxypropionyl-CoA <=> Propenoyl-CoA + H2O (R03045, EC 4.2.1.17). Catalysed by enoyl-CoA hydratase: ECHS1 (108793157); enoyl-CoA hydratase / 3-hydroxyacyl-CoA dehydrogenase / 3,2-trans-enoyl-CoA isomerase: EHHADH (108795601); enoyl-CoA hydratase / long-chain 3-hydroxyacyl-CoA dehydrogenase: HADHA (108803249).
  Propanoyl-CoA <=> (S)-Methylmalonyl-CoA. ATP + Propanoyl-CoA + HCO3- <=> ADP + Orthophosphate + (S)-Methylmalonyl-CoA (R01859, EC 6.4.1.3). Catalysed by propionyl-CoA carboxylase alpha subunit: PCCA (108804752); propionyl-CoA carboxylase beta subunit: PCCB (108790023).
  (S)-Methylmalonyl-CoA <=> (R)-Methylmalonyl-CoA. (R)-Methylmalonyl-CoA <=> (S)-Methylmalonyl-CoA (R02765, EC 5.1.99.1). Catalysed by methylmalonyl-CoA/ethylmalonyl-CoA epimerase: MCEE (108783664).
  (R)-Methylmalonyl-CoA <=> Succinyl-CoA (R00833, EC 5.4.99.2). Catalysed by methylmalonyl-CoA mutase: MMUT (108803724).
  Succinate <=> Fumarate. Quinone + Succinate <=> Hydroquinone + Fumarate (R02164, EC 1.3.5.1). Catalysed by succinate dehydrogenase (ubiquinone) flavoprotein subunit: SDHA (108803812); succinate dehydrogenase (ubiquinone) iron-sulfur subunit: SDHB (108803746); succinate dehydrogenase (ubiquinone) cytochrome b560 subunit: SDHC (108795020); succinate dehydrogenase (ubiquinone) membrane anchor subunit: SDHD (108801745).
  Fumarate <=> (S)-Malate. (S)-Malate <=> Fumarate + H2O (R01082, EC 4.2.1.2). Catalysed by fumarate hydratase, class II: FH (108801036).
  Crotonoyl-CoA <=> (S)-3-Hydroxybutanoyl-CoA. (S)-3-Hydroxybutanoyl-CoA <=> Crotonoyl-CoA + H2O (R03026, EC 4.2.1.17). Catalysed by enoyl-CoA hydratase: ECHS1; enoyl-CoA hydratase / 3-hydroxyacyl-CoA dehydrogenase / 3,2-trans-enoyl-CoA isomerase: EHHADH; enoyl-CoA hydratase / long-chain 3-hydroxyacyl-CoA dehydrogenase: HADHA.
  (S)-3-Hydroxybutanoyl-CoA <=> Acetoacetyl-CoA. (S)-3-Hydroxybutanoyl-CoA + NAD+ <=> Acetoacetyl-CoA + NADH + H+ (R01975, EC 1.1.1.35). Catalysed by 3-hydroxyacyl-CoA dehydrogenase: HADH (108785417); enoyl-CoA hydratase / 3-hydroxyacyl-CoA dehydrogenase / 3,2-trans-enoyl-CoA isomerase: EHHADH.
  Acetoacetyl-CoA <=> Acetyl-CoA. 2 Acetyl-CoA <=> CoA + Acetoacetyl-CoA (R00238, EC 2.3.1.9). Catalysed by acetyl-CoA C-acetyltransferase: ACAT1 (108786849), ACAT2 (108794550).
  Pyruvate <=> Oxaloacetate. ATP + Pyruvate + HCO3- <=> ADP + Orthophosphate + Oxaloacetate (R00344, EC 6.4.1.1). Catalysed by pyruvate carboxylase: 108797816.
  Oxaloacetate <=> (S)-Malate. (S)-Malate + NAD+ <=> Oxaloacetate + NADH + H+ (R00342, EC 1.1.1.37). Catalysed by malate dehydrogenase: MDH1 (108786327); malate dehydrogenase: MDH2 (108791073).
  2-Oxoglutarate <=> Isocitrate. Isocitrate + NADP+ <=> 2-Oxoglutarate + CO2 + NADPH + H+ (R00267, EC 1.1.1.42). Catalysed by isocitrate dehydrogenase: IDH1 (108790198), IDH2 (108799890).
  Isocitrate <=> cis-Aconitate. Isocitrate <=> cis-Aconitate + H2O (R01900, EC 4.2.1.3). Catalysed by aconitate hydratase: ACO1 (108785412), ACO2 (108796474).
  cis-Aconitate <=> Citrate. Citrate <=> cis-Aconitate + H2O (R01325, EC 4.2.1.3). Catalysed by aconitate hydratase: ACO1, ACO2.
  Citrate <=> Acetyl-CoA. ATP + Citrate + CoA <=> ADP + Orthophosphate + Acetyl-CoA + Oxaloacetate (R00352, EC 2.3.3.8). Catalysed by ATP citrate (pro-S)-lyase: ACLY (108788936).
  (2S)-Ethylmalonyl-CoA <=> (2R)-Ethylmalonyl-CoA (R09979, EC 5.1.99.1). Catalysed by methylmalonyl-CoA/ethylmalonyl-CoA epimerase: MCEE.
  Oxaloacetate + Acetyl-CoA <=> Citrate. Citrate + CoA <=> Acetyl-CoA + H2O + Oxaloacetate (R00351, EC 2.3.3.1). Catalysed by citrate synthase: CS (108801959).
  Isocitrate <=> Oxalosuccinate. Isocitrate + NADP+ <=> Oxalosuccinate + NADPH + H+ (R01899, EC 1.1.1.42). Catalysed by isocitrate dehydrogenase: IDH1, IDH2.
  Oxalosuccinate <=> 2-Oxoglutarate. Oxalosuccinate <=> 2-Oxoglutarate + CO2 (R00268, EC 1.1.1.42). Catalysed by isocitrate dehydrogenase: IDH1, IDH2.
  2-Oxoglutarate <=> L-Glutamate. L-Glutamate + NADP+ + H2O <=> 2-Oxoglutarate + Ammonia + NADPH + H+ (R00248, EC 1.4.1.3). Catalysed by glutamate dehydrogenase (NAD(P)+): 108792950.
  Glutaryl-CoA <=> Crotonoyl-CoA. Glutaryl-CoA + Electron-transferring flavoprotein <=> Crotonoyl-CoA + Reduced electron-transferring flavoprotein + CO2 (R02488, EC 1.3.8.6). Catalysed by glutaryl-CoA dehydrogenase: GCDH (108801526).
  L-2-Aminoadipate <=> 2-Oxoadipate. L-2-Aminoadipate + 2-Oxoglutarate <=> 2-Oxoadipate + L-Glutamate (R01939, EC 2.6.1.39). Catalysed by kynurenine/2-aminoadipate aminotransferase: AADAT (108789894).
  Glycine <=> L-Serine. 5,10-Methylenetetrahydrofolate + Glycine + H2O <=> Tetrahydrofolate + L-Serine (R00945, EC 2.1.2.1). Catalysed by glycine hydroxymethyltransferase: SHMT1 (108797673), SHMT2 (108797778).
  L-Serine <=> Hydroxypyruvate. L-Serine + Glyoxylate <=> Hydroxypyruvate + Glycine (R00588, EC 2.6.1.45). Catalysed by alanine-glyoxylate transaminase / serine-glyoxylate transaminase / serine-pyruvate transaminase: AGXT (108796432).
  D-Glycerate <=> 2-Phospho-D-glycerate. D-Glycerate + ATP <=> 2-Phospho-D-glycerate + ADP (R08572, EC 2.7.1.165). Catalysed by glycerate 2-kinase: GLYCTK (108793425).
  2-Phospho-D-glycerate <=> Phosphoenolpyruvate. 2-Phospho-D-glycerate <=> Phosphoenolpyruvate + H2O (R00658, EC 4.2.1.11). Catalysed by enolase 1/2/3: ENO1 (108787852), ENO3 (108800605).
  5-Carboxy-2-pentenoyl-CoA <=> (3S)-3-Hydroxyadipyl-CoA. 5-Carboxy-2-pentenoyl-CoA + H2O <=> (3S)-3-Hydroxyadipyl-CoA (R06942, EC 4.2.1.17). Catalysed by enoyl-CoA hydratase: ECHS1; enoyl-CoA hydratase / 3-hydroxyacyl-CoA dehydrogenase / 3,2-trans-enoyl-CoA isomerase: EHHADH; enoyl-CoA hydratase / long-chain 3-hydroxyacyl-CoA dehydrogenase: HADHA.
  (3S)-3-Hydroxyadipyl-CoA <=> 3-Oxoadipyl-CoA. (3S)-3-Hydroxyadipyl-CoA + NAD+ <=> 3-Oxoadipyl-CoA + NADH + H+ (R06941, EC 1.1.1.35). Catalysed by 3-hydroxyacyl-CoA dehydrogenase: HADH; enoyl-CoA hydratase / 3-hydroxyacyl-CoA dehydrogenase / 3,2-trans-enoyl-CoA isomerase: EHHADH.
  Oxaloacetate <=> L-Aspartate. L-Aspartate + 2-Oxoglutarate <=> Oxaloacetate + L-Glutamate (R00355, EC 2.6.1.1). Catalysed by aspartate aminotransferase, cytoplasmic: GOT1 (108788250), 108802063.
  Pyruvate <=> L-Alanine. L-Alanine + 2-Oxoglutarate <=> Pyruvate + L-Glutamate (R00258, EC 2.6.1.2). Catalysed by alanine transaminase: 108791978, 108791983, GPT2 (108798278).
  Acetate <=> Acetyl-CoA. ATP + Acetate + CoA <=> AMP + Diphosphate + Acetyl-CoA (R00235, EC 6.2.1.1). Catalysed by acetyl-CoA synthetase: 108784949, ACSS2 (108797489), ACSS1 (108801323).
  Formate + Tetrahydrofolate <=> 10-Formyltetrahydrofolate. Tetrahydrofolate + Formate + ATP <=> ADP + Orthophosphate + 10-Formyltetrahydrofolate (R00943, EC 6.3.4.3). Catalysed by methylenetetrahydrofolate dehydrogenase (NADP+) / methenyltetrahydrofolate cyclohydrolase / formyltetrahydrofolate synthetase: MTHFD1 (108787125).
  10-Formyltetrahydrofolate <=> 5,10-Methenyltetrahydrofolate. 5,10-Methenyltetrahydrofolate + H2O <=> 10-Formyltetrahydrofolate + H+ (R01655, EC 3.5.4.9). Catalysed by methylenetetrahydrofolate dehydrogenase (NADP+) / methenyltetrahydrofolate cyclohydrolase / formyltetrahydrofolate synthetase: MTHFD1.
  5,10-Methenyltetrahydrofolate <=> 5,10-Methylenetetrahydrofolate. 5,10-Methylenetetrahydrofolate + NADP+ <=> 5,10-Methenyltetrahydrofolate + NADPH (R01220, EC 1.5.1.5). Catalysed by methylenetetrahydrofolate dehydrogenase (NADP+) / methenyltetrahydrofolate cyclohydrolase / formyltetrahydrofolate synthetase: MTHFD1.
  (2R)-3-Sulfolactate <=> 3-Sulfopyruvate. (2R)-3-Sulfolactate + NAD+ <=> 3-Sulfopyruvate + NADH + H+ (R07136, EC 1.1.1.37). Catalysed by malate dehydrogenase: MDH1; malate dehydrogenase: MDH2.
  3-Oxopropanoate <=> Acetyl-CoA. 3-Oxopropanoate + CoA + NAD+ <=> Acetyl-CoA + CO2 + NADH + H+ (R00705, EC 1.2.1.18, 1.2.1.27). Catalysed by malonate-semialdehyde dehydrogenase (acetylating) / methylmalonate-semialdehyde dehydrogenase: ALDH6A1 (108803849).
  3-Oxopropanoate <=> Acetyl-CoA. 3-Oxopropanoate + CoA + NADP+ <=> Acetyl-CoA + CO2 + NADPH + H+ (R00706, EC 1.2.1.18). Catalysed by malonate-semialdehyde dehydrogenase (acetylating) / methylmalonate-semialdehyde dehydrogenase: ALDH6A1.
  Glycerone <=> Glycerone phosphate. ATP + Glycerone <=> ADP + Glycerone phosphate (R01011, EC 2.7.1.29). Catalysed by triose/dihydroxyacetone kinase / FAD-AMP lyase (cyclizing): TKFC (108794171).
  D-Fructose 6-phosphate <=> D-Fructose 1,6-bisphosphate. ATP + D-Fructose 6-phosphate <=> ADP + D-Fructose 1,6-bisphosphate (R00756, EC 2.7.1.11). Catalysed by 6-phosphofructokinase 1: PFKL (108791506), PFKM (108793563), PFKP (108797981).
  (S)-Malate <=> Pyruvate + CO2. (S)-Malate + NADP+ <=> Pyruvate + CO2 + NADPH + H+ (R00216, EC 1.1.1.40). Catalysed by malate dehydrogenase (oxaloacetate-decarboxylating)(NADP+): ME3 (108784429), ME1 (108790571).
  Sulfate <=> Adenylyl sulfate. ATP + Sulfate <=> Diphosphate + Adenylyl sulfate (R00529, EC 2.7.7.4). Catalysed by 3'-phosphoadenosine 5'-phosphosulfate synthase: PAPSS1 (108785431), PAPSS2 (108794025).
  Adenylyl sulfate <=> 3'-Phosphoadenylyl sulfate. ATP + Adenylyl sulfate <=> ADP + 3'-Phosphoadenylyl sulfate (R00509, EC 2.7.1.25). Catalysed by 3'-phosphoadenosine 5'-phosphosulfate synthase: PAPSS1, PAPSS2.
  Acetaldehyde <=> Acetate. Acetaldehyde + NAD+ + H2O <=> Acetate + NADH + H+ (R00710, EC 1.2.1.3). Catalysed by aldehyde dehydrogenase (NAD+): ALDH2 (108788543), ALDH3A2 (108791076), ALDH1B1 (108799809), ALDH16A1 (108801638); aldehyde dehydrogenase family 9 member A1: ALDH9A1 (108798628); aldehyde dehydrogenase family 7 member A1: ALDH7A1 (108799792).
  Ethylene oxide <=> Ethylene glycol. Ethylene oxide + H2O <=> Ethylene glycol (R05842, EC 3.3.2.10). Catalysed by soluble epoxide hydrolase / lipid-phosphate phosphatase: EPHX2 (108798538).
  Glycolate <=> Glyoxylate. Glycolate + Oxygen <=> Glyoxylate + Hydrogen peroxide (R00475, EC 1.1.3.15). Catalysed by (S)-2-hydroxy-acid oxidase: HAO1 (108795434), HAO2 (108802533).
  Succinate <=> Succinyl-CoA. ITP + Succinate + CoA <=> IDP + Orthophosphate + Succinyl-CoA (R00727, EC 6.2.1.4). Catalysed by succinyl-CoA synthetase alpha subunit: SUCLG1 (108796879); succinyl-CoA synthetase beta subunit: SUCLG2 (108785463), SUCLA2 (108792457).
  Fumarate + Acetoacetate <=> 4-Fumarylacetoacetate. Acetoacetate + Fumarate <=> 4-Fumarylacetoacetate + H2O (R01364, EC 3.7.1.2). Catalysed by fumarylacetoacetase: FAH (108791005).
  Pyruvate <=> Phosphoenolpyruvate. ATP + Pyruvate <=> ADP + Phosphoenolpyruvate (R00200, EC 2.7.1.40). Catalysed by pyruvate kinase: PKM (108784055).
  Pyruvate <=> Acetyl-CoA. Pyruvate + CoA + NAD+ <=> Acetyl-CoA + CO2 + NADH + H+ (R00209, EC 1.2.1.104). Catalysed by pyruvate dehydrogenase E1 component subunit alpha: PDHA1 (108785714); pyruvate dehydrogenase E1 component subunit beta: PDHB (108791866); dihydrolipoyl dehydrogenase: 108803439; pyruvate dehydrogenase E2 component (dihydrolipoyllysine-residue acetyltransferase): DLAT (108795002).
  Succinate semialdehyde <=> Succinate. Succinate semialdehyde + NAD+ + H2O <=> Succinate + NADH + H+ (R00713, EC 1.2.1.24). Catalysed by succinate-semialdehyde dehydrogenase: ALDH5A1 (108792900).
  Oxaloacetate <=> Phosphoenolpyruvate. GTP + Oxaloacetate <=> GDP + Phosphoenolpyruvate + CO2 (R00431, EC 4.1.1.32). Catalysed by phosphoenolpyruvate carboxykinase (GTP): PCK1 (108790434), PCK2 (108797958).
  Oxaloacetate <=> Phosphoenolpyruvate. ITP + Oxaloacetate <=> IDP + Phosphoenolpyruvate + CO2 (R00726, EC 4.1.1.32). Catalysed by phosphoenolpyruvate carboxykinase (GTP): PCK1, PCK2.
  L-Glutamate <=> 2-Oxoglutarate. L-Glutamate + NAD+ + H2O <=> 2-Oxoglutarate + Ammonia + NADH + H+ (R00243, EC 1.4.1.3). Catalysed by glutamate dehydrogenase (NAD(P)+): 108792950.
  2-Oxoglutarate <=> Succinyl-CoA. 2-Oxoglutarate + CoA + NAD+ <=> Succinyl-CoA + CO2 + NADH + H+ (R08549, EC 1.2.1.105). Catalysed by 2-oxoglutarate dehydrogenase E1 component: OGDH (108785603), OGDHL (108788619); dihydrolipoyl dehydrogenase: 108803439; 2-oxoglutarate dehydrogenase E2 component (dihydrolipoamide succinyltransferase): DLST (108802998).
  L-Glutamate <=> 4-Aminobutanoate. L-Glutamate <=> 4-Aminobutanoate + CO2 (R00261, EC 4.1.1.15). Catalysed by glutamate decarboxylase: GAD2 (108796101), GAD1 (108797884).
  4-Aminobutanoate <=> Succinate semialdehyde. 4-Aminobutanoate + 2-Oxoglutarate <=> Succinate semialdehyde + L-Glutamate (R01648, EC 2.6.1.19). Catalysed by 4-aminobutyrate aminotransferase / (S)-3-amino-2-methylpropionate transaminase: ABAT (108798456).
  L-Glutamate <=> L-Glutamyl-tRNA(Glu). tRNA(Glu) + L-Glutamate + ATP <=> L-Glutamyl-tRNA(Glu) + Diphosphate + AMP (R05578, EC 6.1.1.17). Catalysed by glutamyl-tRNA synthetase: EARS2 (108783714); bifunctional glutamyl/prolyl-tRNA synthetase: EPRS1 (108800233).
  5-Aminolevulinate <=> Porphobilinogen. 2 5-Aminolevulinate <=> Porphobilinogen + 2 H2O (R00036, EC 4.2.1.24). Catalysed by porphobilinogen synthase: ALAD (108789364).
  Porphobilinogen <=> Hydroxymethylbilane. 4 Porphobilinogen + H2O <=> Hydroxymethylbilane + 4 Ammonia (R00084, EC 2.5.1.61). Catalysed by hydroxymethylbilane synthase: HMBS (108800708).
  Hydroxymethylbilane <=> Uroporphyrinogen III. Hydroxymethylbilane <=> Uroporphyrinogen III + H2O (R03165, EC 4.2.1.75). Catalysed by uroporphyrinogen-III synthase: UROS (108790165).
  Isocitrate <=> 2-Oxoglutarate. Isocitrate + NAD+ <=> 2-Oxoglutarate + CO2 + NADH + H+ (R00709, EC 1.1.1.41). Catalysed by isocitrate dehydrogenase (NAD+): IDH3A (108784060), IDH3G (108801780), IDH3B (108802712).
  3-Phospho-D-glycerate <=> 3-Phosphonooxypyruvate. 3-Phospho-D-glycerate + NAD+ <=> 3-Phosphonooxypyruvate + NADH + H+ (R01513, EC 1.1.1.95). Catalysed by D-3-phosphoglycerate dehydrogenase / 2-oxoglutarate reductase: PHGDH (108801696).
  D-Ribose 5-phosphate <=> 5-Phospho-alpha-D-ribose 1-diphosphate. ATP + D-Ribose 5-phosphate <=> AMP + 5-Phospho-alpha-D-ribose 1-diphosphate (R01049, EC 2.7.6.1). Catalysed by ribose-phosphate pyrophosphokinase: PRPS2 (108794928), PRPS1 (108805047).
  L-Pipecolate <=> (S)-2,3,4,5-Tetrahydropyridine-2-carboxylate. L-Pipecolate + Oxygen <=> (S)-2,3,4,5-Tetrahydropyridine-2-carboxylate + Hydrogen peroxide (R02204, EC 1.5.3.7). Catalysed by sarcosine oxidase / L-pipecolate oxidase: PIPOX (108792615).
  L-2-Aminoadipate 6-semialdehyde <=> L-2-Aminoadipate. L-2-Aminoadipate 6-semialdehyde + NAD+ + H2O <=> L-2-Aminoadipate + NADH + H+ (R03102, EC 1.2.1.31). Catalysed by aldehyde dehydrogenase family 7 member A1: ALDH7A1.
  L-2-Aminoadipate 6-semialdehyde <=> L-2-Aminoadipate. L-2-Aminoadipate 6-semialdehyde + NADP+ + H2O <=> L-2-Aminoadipate + NADPH + H+ (R03103, EC 1.2.1.31). Catalysed by aldehyde dehydrogenase family 7 member A1: ALDH7A1.
  L-Serine <=> 5,10-Methylenetetrahydromethanopterin. L-Serine + 5,6,7,8-Tetrahydromethanopterin <=> 5,10-Methylenetetrahydromethanopterin + Glycine + H2O (R09099, EC 2.1.2.1). Catalysed by glycine hydroxymethyltransferase: SHMT1, SHMT2.
  2-Phospho-D-glycerate <=> 3-Phospho-D-glycerate (R01518, EC 5.4.2.11). Catalysed by 2,3-bisphosphoglycerate-dependent phosphoglycerate mutase: PGAM2 (108785595), PGAM1 (108800789); bisphosphoglycerate/phosphoglycerate mutase: BPGM (108792024).
  alpha-D-Glucose 6-phosphate <=> beta-D-Fructose 6-phosphate (R02740, EC 5.3.1.9). Catalysed by glucose-6-phosphate isomerase: GPI.
  Homogentisate <=> 4-Maleylacetoacetate. Homogentisate + Oxygen <=> 4-Maleylacetoacetate (R02519, EC 1.13.11.5). Catalysed by homogentisate 1,2-dioxygenase: HGD (108803486).
  4-Maleylacetoacetate <=> 4-Fumarylacetoacetate (R03181, EC 5.2.1.2). Catalysed by maleylacetoacetate isomerase: GSTZ1 (108803878).
  3-Fumarylpyruvate <=> Fumarate + Pyruvate. 3-Fumarylpyruvate + H2O <=> Fumarate + Pyruvate (R01085, EC 3.7.1.5). Catalysed by acylpyruvate hydrolase: FAHD1 (108790870).
  Gentisate aldehyde <=> 2,5-Dihydroxybenzoate. 2,5-Dihydroxybenzoate + Hydrogen peroxide <=> Gentisate aldehyde + Oxygen + H2O (R02657, EC 1.2.3.1). Catalysed by aldehyde oxidase: 108797592, 108799583.
  S-(Hydroxymethyl)glutathione <=> S-Formylglutathione. S-(Hydroxymethyl)glutathione + NAD+ <=> S-Formylglutathione + NADH + H+ (R06983, EC 1.1.1.284). Catalysed by S-(hydroxymethyl)glutathione dehydrogenase / alcohol dehydrogenase: 108795102.
  S-Formylglutathione <=> Formate. S-Formylglutathione + H2O <=> Formate + Glutathione (R00527, EC 3.1.2.12). Catalysed by S-formylglutathione hydrolase: ESD (108797782).
  5-Methyltetrahydrofolate <=> 5,10-Methylenetetrahydrofolate. 5-Methyltetrahydrofolate + NADP+ <=> 5,10-Methylenetetrahydrofolate + NADPH + H+ (R01224, EC 1.5.1.53). Catalysed by methylenetetrahydrofolate reductase (NADPH): MTHFR (108799423).
  D-Gluconic acid <=> 6-Phospho-D-gluconate. ATP + D-Gluconic acid <=> ADP + 6-Phospho-D-gluconate (R01737, EC 2.7.1.12). Catalysed by gluconokinase: IDNK (108795158).
  Xanthine <=> Urate. Xanthine + NAD+ + H2O <=> Urate + NADH + H+ (R02103, EC 1.17.1.4). Catalysed by xanthine dehydrogenase/oxidase: XDH (108796807).
  Urate <=> 5-Hydroxyisourate. Urate + Oxygen + H2O <=> 5-Hydroxyisourate + Hydrogen peroxide (R02106, EC 1.7.3.3). Catalysed by urate oxidase: 108791380.
  5-Hydroxyisourate <=> 5-Hydroxy-2-oxo-4-ureido-2,5-dihydro-1H-imidazole-5-carboxylate. 5-Hydroxyisourate + H2O <=> 5-Hydroxy-2-oxo-4-ureido-2,5-dihydro-1H-imidazole-5-carboxylate (R06601, EC 3.5.2.17). Catalysed by 5-hydroxyisourate hydrolase: 108795273.
  (S)-Allantoin <=> Allantoate. (S)-Allantoin + H2O <=> Allantoate (R02425, EC 3.5.2.5). Catalysed by allantoinase: 108796426.
  Allantoate <=> (S)-Ureidoglycolate + Urea. Allantoate + H2O <=> (S)-Ureidoglycolate + Urea (R02422, EC 3.5.3.4). Catalysed by allantoicase: ALLC (108790286).
  Ammonia <=> L-Glutamine. ATP + L-Glutamate + Ammonia <=> ADP + Orthophosphate + L-Glutamine (R00253, EC 6.3.1.2). Catalysed by glutamine synthetase: 108792571, 108794381.
  1,3,7-Trimethyluric acid <=> 3,6,8-Trimethylallantoin. 1,3,7-Trimethyluric acid + Oxygen + 2 H2O <=> 3,6,8-Trimethylallantoin + CO2 + Hydrogen peroxide (R07981, EC 1.7.3.3). Catalysed by urate oxidase: 108791380.
  3'-Phosphoadenylyl sulfate <=> Adenylyl sulfate. 3'-Phosphoadenylyl sulfate + H2O <=> Adenylyl sulfate + Orthophosphate (R00508, EC 3.1.3.7). Catalysed by 3'(2'), 5'-bisphosphate nucleotidase: BPNT1 (108800217); Golgi-resident PAP phosphatase: BPNT2 (108800347).
  Sulfite <=> Sulfate. Sulfite + Oxygen + H2O <=> Sulfate + Hydrogen peroxide (R00533, EC 1.8.3.1). Catalysed by sulfite oxidase: SUOX (108790509).
  Hydrogen sulfide <=> S-Sulfanylglutathione. Hydrogen sulfide + Glutathione + Quinone <=> S-Sulfanylglutathione + Hydroquinone (R11929, EC 1.8.5.8). Catalysed by eukaryotic sulfide quinone oxidoreductase: SQOR (108796990).
  S-Sulfanylglutathione <=> Sulfite. S-Sulfanylglutathione + Oxygen + H2O <=> Glutathione + Sulfite (R08678, EC 1.13.11.18). Catalysed by sulfur dioxygenase: ETHE1 (108785537).
  Methanethiol <=> Hydrogen sulfide. Methanethiol + Oxygen + H2O <=> Hydrogen sulfide + Formaldehyde + Hydrogen peroxide (R01851, EC 1.8.3.4). Catalysed by methanethiol oxidase: SELENBP1 (108797691).
  Thiosulfate <=> Sulfite. Thiosulfate + Cyanide ion <=> Sulfite + Thiocyanate (R01931, EC 2.8.1.1). Catalysed by thiosulfate/3-mercaptopyruvate sulfurtransferase: MPST (108783679), TST (108783683), 108803856.
  Carbamoyl phosphate <=> Ammonia + CO2. 2 ATP + Ammonia + CO2 + H2O <=> 2 ADP + Orthophosphate + Carbamoyl phosphate (R00149, EC 6.3.4.16). Catalysed by carbamoyl-phosphate synthase (ammonia): CPS1 (108794421).
  D-Glucose 1-phosphate <=> UDP-glucose. UTP + D-Glucose 1-phosphate <=> Diphosphate + UDP-glucose (R00289, EC 2.7.7.9). Catalysed by UTP--glucose-1-phosphate uridylyltransferase: UGP2 (108786626).
  UDP-glucose <=> UDP-glucuronate. UDP-glucose + H2O + 2 NAD+ <=> UDP-glucuronate + 2 NADH + 2 H+ (R00286, EC 1.1.1.22). Catalysed by UDPglucose 6-dehydrogenase: UGDH (108793463).
  O-Phospho-L-serine <=> L-Serine. O-Phospho-L-serine + H2O <=> L-Serine + Orthophosphate (R00582, EC 3.1.3.3). Catalysed by phosphoserine phosphatase: PSPH (108799189).
  Ethanol <=> Acetaldehyde. Ethanol + NADP+ <=> Acetaldehyde + NADPH + H+ (R00746, EC 1.1.1.2). Catalysed by alcohol dehydrogenase (NADP+): AKR1A1 (108802784).
  Ethanol <=> Acetaldehyde. Ethanol + NAD+ <=> Acetaldehyde + NADH + H+ (R00754, EC 1.1.1.1). Catalysed by S-(hydroxymethyl)glutathione dehydrogenase / alcohol dehydrogenase: 108795102.
  D-Fructose <=> D-Fructose 1-phosphate. ATP + D-Fructose <=> ADP + D-Fructose 1-phosphate (R00866, EC 2.7.1.3). Catalysed by ketohexokinase: KHK (108803683).
  D-Fructose 1-phosphate <=> Glycerone phosphate. D-Fructose 1-phosphate <=> Glycerone phosphate + D-Glyceraldehyde (R02568, EC 4.1.2.13). Catalysed by fructose-bisphosphate aldolase, class I: ALDOC, ALDOA, 108792744, 108803299.
  alpha-D-Glucose <=> beta-D-Glucose (R01602, EC 5.1.3.3). Catalysed by aldose 1-epimerase: GALM (108792735).
  D-Glucono-1,5-lactone <=> D-Gluconic acid. D-Glucono-1,5-lactone + H2O <=> D-Gluconic acid (R01519, EC 3.1.1.17). Catalysed by gluconolactonase: RGN (108801214).
  beta-D-Glucose <=> beta-D-Glucose 6-phosphate. ATP + beta-D-Glucose <=> ADP + beta-D-Glucose 6-phosphate (R01600, EC 2.7.1.1, 2.7.1.2). Catalysed by hexokinase: HK3 (108783761); glucokinase: GCK (108796074).
  beta-D-Glucose <=> beta-D-Glucose 6-phosphate. beta-D-Glucose + ADP <=> beta-D-Glucose 6-phosphate + AMP (R09086, EC 2.7.1.147). Catalysed by ADP-dependent glucokinase: ADPGK (108784070), 108792739.
  alpha-D-Glucose <=> alpha-D-Glucose 6-phosphate. ATP + alpha-D-Glucose <=> ADP + alpha-D-Glucose 6-phosphate (R01786, EC 2.7.1.1, 2.7.1.2). Catalysed by hexokinase: HK3; glucokinase: GCK.
  alpha-D-Glucose <=> alpha-D-Glucose 6-phosphate. alpha-D-Glucose + ADP <=> alpha-D-Glucose 6-phosphate + AMP (R09085, EC 2.7.1.147). Catalysed by ADP-dependent glucokinase: ADPGK, 108792739.
  D-Glucose 1-phosphate <=> alpha-D-Glucose 6-phosphate (R00959, EC 5.4.2.2). Catalysed by phosphoglucomutase: PGM1 (108784916); phosphoglucomutase / phosphopentomutase: PGM2 (108795904).
  Butanoyl-CoA <=> Crotonoyl-CoA. Butanoyl-CoA + FAD <=> FADH2 + Crotonoyl-CoA (R01175, EC 1.3.8.1). Catalysed by butyryl-CoA dehydrogenase: ACADS (108787757).
  Benzoyl phosphate <=> Benzoate. Benzoyl phosphate + H2O <=> Benzoate + Orthophosphate (R01421, EC 3.6.1.7). Catalysed by acylphosphatase: ACYP2 (108793392), ACYP1 (108802479).
  D-Glucuronate <=> D-Glucuronate 1-phosphate. ATP + D-Glucuronate <=> ADP + D-Glucuronate 1-phosphate (R01476, EC 2.7.1.43). Catalysed by glucuronokinase: 108797033.
  Pyridoxal <=> 4-Pyridoxate. Pyridoxal + Oxygen + H2O <=> 4-Pyridoxate + Hydrogen peroxide (R01709, EC 1.2.3.1). Catalysed by aldehyde oxidase: 108797592, 108799583.
  Pyridoxamine <=> Pyridoxal. Pyridoxamine + H2O + Oxygen <=> Pyridoxal + Ammonia + Hydrogen peroxide (R01710, EC 1.4.3.5). Catalysed by pyridoxamine 5'-phosphate oxidase: PNPO (108794538).
  Pyridoxine <=> Pyridoxal. Pyridoxine + Oxygen <=> Pyridoxal + Hydrogen peroxide (R01711, EC 1.4.3.5). Catalysed by pyridoxamine 5'-phosphate oxidase: PNPO.
  L-Threonine <=> Glycine. L-Threonine <=> Glycine + Acetaldehyde (R00751, EC 4.1.2.48). Catalysed by threonine aldolase: 108801437.
  (S)-Lactate <=> Pyruvate. (S)-Lactate + NAD+ <=> Pyruvate + NADH + H+ (R00703, EC 1.1.1.27). Catalysed by L-lactate dehydrogenase: 108786089, 108788318.
  epsilon-Caprolactone <=> 6-Hydroxyhexanoic acid. epsilon-Caprolactone + H2O <=> 6-Hydroxyhexanoic acid (R03751, EC 3.1.1.17). Catalysed by gluconolactonase: RGN.
  6-Hydroxyhexanoic acid <=> Adipate semialdehyde. 6-Hydroxyhexanoic acid + NADP+ <=> Adipate semialdehyde + NADPH + H+ (R05231, EC 1.1.1.2). Catalysed by alcohol dehydrogenase (NADP+): AKR1A1.
  3-Hydroxy-3-(4-methylpent-3-en-1-yl)glutaryl-CoA <=> 7-Methyl-3-oxo-6-octenoyl-CoA. 3-Hydroxy-3-(4-methylpent-3-en-1-yl)glutaryl-CoA <=> 7-Methyl-3-oxo-6-octenoyl-CoA + Acetate (R08090, EC 4.1.3.4). Catalysed by hydroxymethylglutaryl-CoA lyase: HMGCLL1 (108790319), 108800696.
  3-Hydroxy-5-methylhex-4-enoyl-CoA <=> 5-Methyl-3-oxo-4-hexenoyl-CoA. 3-Hydroxy-5-methylhex-4-enoyl-CoA + NAD+ <=> 5-Methyl-3-oxo-4-hexenoyl-CoA + NADH + H+ (R08094, EC 1.1.1.35). Catalysed by 3-hydroxyacyl-CoA dehydrogenase: HADH.
  O-Phospho-L-serine <=> 3-Phosphonooxypyruvate. O-Phospho-L-serine + 2-Oxoglutarate <=> 3-Phosphonooxypyruvate + L-Glutamate (R04173, EC 2.6.1.52). Catalysed by phosphoserine aminotransferase: PSAT1 (108800719).
  Chloroacetaldehyde <=> Chloroacetic acid. Chloroacetaldehyde + NAD+ + H2O <=> Chloroacetic acid + NADH + H+ (R05286, EC 1.2.1.3). Catalysed by aldehyde dehydrogenase (NAD+): ALDH2, ALDH3A2, ALDH1B1, ALDH16A1.
  trans-3-Chloro-2-propene-1-ol <=> trans-3-Chloroallyl aldehyde. trans-3-Chloro-2-propene-1-ol + NAD+ <=> trans-3-Chloroallyl aldehyde + NADH + H+ (R05233, EC 1.1.1.1). Catalysed by S-(hydroxymethyl)glutathione dehydrogenase / alcohol dehydrogenase: 108795102.
  trans-3-Chloroallyl aldehyde <=> trans-3-Chloroacrylic acid. trans-3-Chloroallyl aldehyde + H2O <=> trans-3-Chloroacrylic acid + 2 H+ (R05237, EC 1.2.1.3). Catalysed by aldehyde dehydrogenase (NAD+): ALDH2, ALDH3A2, ALDH1B1, ALDH16A1.
  cis-3-Chloro-2-propene-1-ol <=> cis-3-Chloroallyl aldehyde. cis-3-Chloro-2-propene-1-ol + NAD+ <=> cis-3-Chloroallyl aldehyde + NADH + H+ (R05234, EC 1.1.1.1). Catalysed by S-(hydroxymethyl)glutathione dehydrogenase / alcohol dehydrogenase: 108795102.
  cis-3-Chloroallyl aldehyde <=> cis-3-Chloroacrylic acid. cis-3-Chloroallyl aldehyde + H2O <=> cis-3-Chloroacrylic acid + 2 H+ (R05238, EC 1.2.1.3). Catalysed by aldehyde dehydrogenase (NAD+): ALDH2, ALDH3A2, ALDH1B1, ALDH16A1.
  1-Hydroxymethylnaphthalene <=> 1-Naphthaldehyde. 1-Hydroxymethylnaphthalene + NAD+ <=> 1-Naphthaldehyde + NADH + H+ (R06917, EC 1.1.1.1). Catalysed by S-(hydroxymethyl)glutathione dehydrogenase / alcohol dehydrogenase: 108795102.
  (2-Naphthyl)methanol <=> 2-Naphthaldehyde. (2-Naphthyl)methanol + NAD+ <=> 2-Naphthaldehyde + NADH + H+ (R06927, EC 1.1.1.1). Catalysed by S-(hydroxymethyl)glutathione dehydrogenase / alcohol dehydrogenase: 108795102.
  2,4-Diamino-6-nitrotoluene <=> 4-Acetamido-2-amino-6-nitrotoluene. 2,4-Diamino-6-nitrotoluene + Acetyl-CoA <=> 4-Acetamido-2-amino-6-nitrotoluene + CoA (R08036, EC 2.3.1.5). Catalysed by arylamine N-acetyltransferase: 108786559.
  Citronellyl-CoA <=> Geranoyl-CoA. Citronellyl-CoA + Acceptor <=> Geranoyl-CoA + Reduced acceptor (R08089, EC 1.3.99.-). Catalysed by citronellyl-CoA dehydrogenase: 108790497.
  L-Fucose <=> L-Fucono-1,5-lactone. L-Fucose + NAD+ <=> L-Fucono-1,5-lactone + NADH + H+ (R08926, EC 1.1.1.122). Catalysed by D-threo-aldose 1-dehydrogenase: HSD17B14 (108794948).
  L-Fuconate <=> 2-Dehydro-3-deoxy-L-fuconate. L-Fuconate <=> 2-Dehydro-3-deoxy-L-fuconate + H2O (R03688, EC 4.2.1.68). Catalysed by L-fuconate dehydratase: ENOSF1 (108797184).

Other genes on the map:
  AMACR (108792644): alpha-methylacyl-CoA racemase [K01796; EC 5.1.99.4]
  FUOM (108793163): L-fucose mutarotase [K02431; EC 5.1.3.29]
  PDHX (108787818): dihydrolipoamide dehydrogenase-binding protein of pyruvate dehydrogenase complex [K13997]

Modules complete in this genome:
  Pentose phosphate pathway (Pentose phosphate cycle) (M00004)
  Pentose phosphate pathway, oxidative phase, glucose-6P => ribulose-5P (M00006)
  Pentose phosphate pathway, non-oxidative phase, fructose-6P => ribose-5P (M00007)
